Cofactor and Prosthetic Group Biosynthesis in an organism or community that the file does not name
Subsystem of iRS605_fixed (opencobra/m_model_collection), a genome-scale metabolic model of an organism or community that the file does not name. It holds 59 reactions.
The model file names no subsystems; reactions are grouped by the subsystem or pathway that their identifiers have in BiGG, VMH, KEGG or MetaCyc, so a group may be only a fragment of its pathway.

reaction | equation | compartment | EC | gene rule | PMID
4-amino-4-deoxychorismate synthase | L-Glutamine + Chorismate → L-Glutamate + 4-amino-4-deoxychorismate | cytosol | 2.6.1.85 | - | -
4-aminobenzoate synthase | 4-amino-4-deoxychorismate → 4-Aminobenzoate + Pyruvate + H+ | cytosol | 4.1.3.38 | - | -
1-deoxy-D-xylulose 5-phosphate synthase | Glyceraldehyde 3-phosphate + Pyruvate + H+ → 1-deoxy-D-xylulose 5-phosphate + CO2 | cytosol | 2.2.1.7 | - | -
thiazole phosphate synthesis | ATP + L-Cysteine + L-Tyrosine + 1-deoxy-D-xylulose 5-phosphate → AMP + L-Alanine + 4-Hydroxy-benzyl alcohol + H2O + Diphosphate + CO2 + H+ + 4-Methyl-5-(2-phosphoethyl)-thiazole | cytosol | - | - | -
dihydrofolate synthase | ATP + L-Glutamate + Dihydropteroate → ADP + 7,8-Dihydrofolate + H+ + Phosphate | cytosol | 6.3.2.12, 6.3.2.17 | - | -
dihydrofolate reductase | 7,8-Dihydrofolate + H+ + NADPH ⇌ 5,6,7,8-Tetrahydrofolate + NADP+ | cytosol | 1.5.1.3 | - | -
Glutamyl-tRNA synthetase | ATP + tRNA (Glu) + L-Glutamate → AMP + L-Glutamyl-tRNA(Glu) + Diphosphate | cytosol | 6.1.1, 6.1.1.17, 6.1.1.24 | - | -
glutamyl-tRNA reductase | L-Glutamyl-tRNA(Glu) + H+ + NADPH → tRNA (Glu) + NADP+ + L-Glutamate 1-semialdehyde | cytosol | 1.2.1.70 | - | -
aspartate 1-decarboxylase | H+ + L-Aspartate → beta-Alanine + CO2 | cytosol | 4.1.1.11, 4.1.1.15 | - | -
pantothenate synthase | ATP + beta-Alanine + (R)-Pantoate → AMP + Diphosphate + H+ + (R)-Pantothenate | cytosol | 6.3.2.1 | - | -
pantothenate kinase | ATP + (R)-Pantothenate → ADP + D-4'-Phosphopantothenate + H+ | cytosol | 2.7.1.33 | - | -
phosphopantothenate-cysteine ligase | L-Cysteine + CTP + D-4'-Phosphopantothenate → CMP + Diphosphate + N-((R)-4-Phosphopantothenoyl)-L-cysteine + H+ | cytosol | 6.3.2.5 | - | -
phosphopantothenoylcysteine decarboxylase | N-((R)-4-Phosphopantothenoyl)-L-cysteine + H+ → Pantetheine 4'-phosphate + CO2 | cytosol | 4.1.1.36 | - | -
L-aspartate oxidase | O2 + L-Aspartate → Iminoaspartate + H+ + Hydrogen peroxide | cytosol | 1.4.3.16 | - | -
quinolinate synthase | Iminoaspartate + Dihydroxyacetone phosphate → Quinolinate + 2 H2O + Phosphate | cytosol | 2.5.1.72 | - | -
nicotinate-nucleotide diphosphorylase (carboxylating) | 5-Phospho-alpha-D-ribose 1-diphosphate + Quinolinate + 2 H+ → Diphosphate + Nicotinate D-ribonucleotide + CO2 | cytosol | 2.4.2.19 | - | -
chorismate pyruvate lyase | Chorismate → Pyruvate + 4-Hydroxybenzoate | cytosol | 4.1.3.40 | - | -
4-hydroxybenzoate octaprenyltransferase | 4-Hydroxybenzoate + all-trans-Octaprenyl diphosphate → 3-Octaprenyl-4-hydroxybenzoate + Diphosphate | cytosol | 2.5.1.39 | - | -
3,4-Dihydroxy-2-butanone-4-phosphate | D-Ribulose 5-phosphate → 3,4-dihydroxy-2-butanone 4-phosphate + Formate + H+ | cytosol | 4.1.99.12 | - | -
riboflavin synthase | 3,4-dihydroxy-2-butanone 4-phosphate + 4-(1-D-Ribitylamino)-5-aminouracil → 6,7-Dimethyl-8-(1-D-ribityl)lumazine + 2 H2O + Phosphate | cytosol | 2.5.1.78, 2.5.1.9 | - | -
riboflavin synthase | 2 6,7-Dimethyl-8-(1-D-ribityl)lumazine → 4-(1-D-Ribitylamino)-5-aminouracil + Riboflavin | cytosol | 2.5.1.9 | - | -
flavin reductase | Riboflavin + H+ + NADPH → NADP+ + Reduced riboflavin | cytosol | 1.5.1.30, 1.5.1.41 | - | -
riboflavin kinase | ATP + Riboflavin → ADP + H+ + flavin mononucleotide | cytosol | 2.7.1.26 | - | -
FMN adenylyltransferase | ATP + H+ + flavin mononucleotide → FAD + Diphosphate | cytosol | 2.7.7.2 | - | -
diaminohydroxyphosphoribosylaminopyrimidine deaminase | H2O + 2,5-Diamino-6-hydroxy-4-(5'-phosphoribosylamino)-pyrimidine + H+ → Ammonium + 5-Amino-6-(5'-phosphoribosylamino)uracil | cytosol | 3.5.4.26 | - | -
5-amino-6-(5-phosphoribosylamino)uracil reductase | 5-Amino-6-(5'-phosphoribosylamino)uracil + H+ + NADPH → NADP+ + 5-Amino-6-(5'-phosphoribitylamino)uracil | cytosol | 1.1.1.193 | - | -
pyrimidine phosphatase | H2O + 5-Amino-6-(5'-phosphoribitylamino)uracil → 4-(1-D-Ribitylamino)-5-aminouracil + Phosphate | cytosol | 3.1.3.-, 3.1.3.104 | - | -
1-hydroxy-2-methyl-2-(E)-butenyl 4-diphosphate reductase (dmpp) | NADH + 1-hydroxy-2-methyl-2-(E)-butenyl 4-diphosphate + H+ → NAD+ + H2O + Dimethylallyl diphosphate | cytosol | 1.17.1.2 | - | -
dimethylallyltranstransferase | Isopentenyl diphosphate + Dimethylallyl diphosphate → Diphosphate + Geranyl diphosphate | cytosol | 2.5.1.1 | - | -
geranyltranstransferase | Isopentenyl diphosphate + Geranyl diphosphate → Farnesyl diphosphate + Diphosphate | cytosol | 2.5.1.10 | - | -
Octaprenyl pyrophosphate synthase | Farnesyl diphosphate + 5 Isopentenyl diphosphate → 5 Diphosphate + all-trans-Octaprenyl diphosphate | cytosol | 2.5.1.90 | - | -
Undecaprenyl diphosphate synthase | Farnesyl diphosphate + 8 Isopentenyl diphosphate → 8 Diphosphate + Undecaprenyl diphosphate | cytosol | 2.5.1, 2.5.1.31, 2.5.1. | - | -
3-Dimethylubiquinonol 3-methyltransferase | 2-Octaprenyl-3-methyl-5-hydroxy-6-methoxy-1,4-benzoquinol + S-Adenosyl-L-methionine → Ubiquinol-8 + S-Adenosyl-L-homocysteine + H+ | cytosol | 2.1.1.64 | - | -
dephospho-CoA kinase | ATP + Dephospho-CoA → ADP + H+ + CoA | cytosol | 2.7.1.24 | - | -
glutathione synthase | ATP + Glycine + gamma-L-Glutamyl-L-cysteine → ADP + H+ + Reduced glutathione + Phosphate | cytosol | 6.3.2.3 | - | -
GTP cyclohydrolase I | H2O + GTP → Formate + H+ + 2-Amino-4-hydroxy-6-(erythro-1,2,3-trihydroxypropyl)dihydropteridine triphosphate | cytosol | 3.5.4.16 | - | -
Dihydroneopterin triphosphate pyrophosphatase | H2O + 2-Amino-4-hydroxy-6-(erythro-1,2,3-trihydroxypropyl)dihydropteridine triphosphate → Dihydroneopterin monophosphate + Diphosphate + H+ | cytosol | 3.6.1.67 | - | -
GTP diphosphokinase | ATP + GTP → AMP + Guanosine 3'-diphosphate 5'-triphosphate + H+ | cytosol | 2.7.6.5 | - | -
1-hydroxy-2-methyl-2-(E)-butenyl 4-diphosphate reductase (ipdp) | NADH + 1-hydroxy-2-methyl-2-(E)-butenyl 4-diphosphate + H+ → NAD+ + Isopentenyl diphosphate + H2O | cytosol | 1.17.1.2 | - | -
2-C-methyl-D-erythritol 4-phosphate cytidylyltransferase | 2-C-methyl-D-erythritol 4-phosphate + CTP + H+ → Diphosphate + 4-(cytidine 5'-diphospho)-2-C-methyl-D-erythritol | cytosol | 2.7.7.60 | - | -
4-(cytidine 5'-diphospho)-2-C-methyl-D-erythritol kinase | ATP + 4-(cytidine 5'-diphospho)-2-C-methyl-D-erythritol → ADP + H+ + 2-phospho-4-(cytidine 5'-diphospho)-2-C-methyl-D-erythritol | cytosol | 2.7.1.148 | - | -
2-C-methyl-D-erythritol 2,4-cyclodiphosphate synthase | 2-phospho-4-(cytidine 5'-diphospho)-2-C-methyl-D-erythritol → 2-C-methyl-D-erythritol 2,4-cyclodiphosphate + CMP | cytosol | 4.6.1.12 | - | -
3-methyl-2-oxobutanoate hydroxymethyltransferase | 5,10-Methylenetetrahydrofolate + H2O + 3-Methyl-2-oxobutanoate → 2-Dehydropantoate + 5,6,7,8-Tetrahydrofolate | cytosol | 2.1.2.11 | - | -
2-dehydropantoate 2-reductase | 2-Dehydropantoate + H+ + NADPH → NADP+ + (R)-Pantoate | cytosol | 1.1.1.169 | - | -
NAD diphosphatase | NAD+ + H2O → AMP + 2 H+ + NMN | cytosol | 3.6.1.22, 3.6.1.9 | - | -
NAD kinase | NAD+ + ATP → ADP + NADP+ + H+ | cytosol | 2.7.1.23 | - | -
NADP phosphatase | NADP+ + H2O → NAD+ + Phosphate | cytosol | 3.1.3.-, 3.1.3.1, 3.1.3.2 | - | -
NAD synthase (nh4) | ATP + Ammonium + Deamino-NAD+ → NAD+ + AMP + Diphosphate + H+ | cytosol | 6.3.1.5, 6.3.5.1 | - | -
nmn hydrolysis | NMN + H2O → Phosphate + N-Ribosylnicotinamide | extracellular space | 3.1.3.-, 3.1.3.5 | - | -
2-octaprenyl-6-methoxyphenol hydroxylase | 0.5 O2 + 2-Octaprenyl-6-methoxyphenol → 2-Octaprenyl-6-methoxy-1,4-benzoquinol | cytosol | - | - | -
2-Octaprenyl-6-methoxy-benzoquinol methylase | S-Adenosyl-L-methionine + 2-Octaprenyl-6-methoxy-1,4-benzoquinol → 2-Octaprenyl-3-methyl-6-methoxy- 1,4-benzoquinol + S-Adenosyl-L-homocysteine + H+ | cytosol | 2.1.1.201 | - | -
2-Octaprenylphenol hydroxylase | 0.5 O2 + 2-Octaprenylphenol → 2-Octaprenyl-6-hydroxyphenol | cytosol | - | - | -
porphobilinogen synthase | 2 5-Amino-4-oxopentanoate → 2 H2O + Porphobilinogen + H+ | cytosol | 4.2.1.24 | - | -
hydroxymethylbilane synthase | H2O + 4 Porphobilinogen → 4 Ammonium + Hydroxymethylbilane | cytosol | 2.5.1.61, 4.3.1.8 | - | -
o-succinylbenzoate-CoA ligase | ATP + o-Succinylbenzoate + CoA → AMP + Diphosphate + O-Succinylbenzoyl-CoA | cytosol | 6.2.1.26 | - | -
uroporphyrinogen decarboxylase (uroporphyrinogen III) | Uroporphyrinogen III + 4 H+ → Coproporphyrinogen III + 4 CO2 | cytosol | 4.1.1.37 | - | -
coproporphyrinogen oxidase | O2 + Coproporphyrinogen III + 2 H+ → 2 H2O + Protoporphyrinogen IX + 2 CO2 | cytosol | 1.3.3.3 | - | -
protoporphyrinogen oxidase | 1.5 O2 + Protoporphyrinogen IX → 3 H2O + Protoporphyrin | cytosol | 1.3.3.4 | - | -
Heme B synthesis reaction | Fe2+ + Protoporphyrin → Protoheme + H+ | cytosol | 4.99.1.1 | - | -